output_orthofinder_from_IAI1 (PaulineGHG/aucomana): sucrose degradation II (sucrose synthase)
Organism: an organism or community that the file does not name
4 reactions and 4 genes.

1. manno(fructo)kinase
   β-D-fructofuranose + ATP -> H+ + β-D-fructofuranose 6-phosphate + ADP  (cytosol)
   Genes: EcHS_A0462

2. glucosephosphate isomerase
   D-glucopyranose 6-phosphate <-> β-D-fructofuranose 6-phosphate  (cytosol)
   Genes: EcHS_A4264

3. glucose-1-phosphate uridylyltransferase
   α-D-glucopyranose 1-phosphate + H+ + UTP <-> UDP-α-D-glucose + diphosphate  (cytosol)
   Genes: EcHS_A1344

4. phosphoglucomutase
   α-D-glucopyranose 1-phosphate <-> D-glucopyranose 6-phosphate  (cytosol)
   Genes: EcHS_A0735

Genes: EcHS_A0462, EcHS_A1344, EcHS_A4264, EcHS_A0735